# Mismatch repair - Lactiplantibacillus plantarum subsp. plantarum P-8
KEGG pathway lpr03430
Organism: Lactiplantibacillus plantarum subsp. plantarum P-8 (Prokaryotes > Bacteria > Bacilli > Lactiplantibacillus)
Derived from the reference map by orthology, which does not show that the pathway is active here.
Class: Genetic Information Processing > Replication and repair

Genes
  LBP_cg1883: DNA mismatch repair protein mutS [K03555]
  LBP_cg1862: MutS2 protein [K07456]
  LBP_cg1882: DNA mismatch repair protein [K03572]
  LBP_cg0693: putative DNA helicase [K03657; EC 5.6.2.4]
  LBP_cg0906: ATP-dependent DNA helicase PcrA [K03657; EC 5.6.2.4]
  LBP_cg1217: Exodeoxyribonuclease 7 large subunit [K03601; EC 3.1.11.6]
  LBP_cg1218: Exodeoxyribonuclease 7 small subunit [K03602; EC 3.1.11.6]
  LBP_cg1696: Single-strand DNA-specific exonuclease RecJ [K07462; EC 3.1.-.-]
  LBP_cg0009: Single-stranded DNA-binding protein [K03111]
  LBP_cg1478: DNA-directed DNA polymerase III, alpha chain [K02337; EC 2.7.7.7]
  LBP_cg1604: DNA polymerase III polC-type [K03763; EC 2.7.7.7]
  LBP_cg0002: DNA-directed DNA polymerase III, beta chain [K02338; EC 2.7.7.7]
  LBP_cg0512: DNA-directed DNA polymerase III, gamma/tau subunit [K02343; EC 2.7.7.7]
  LBP_cg1734: DNA-directed DNA polymerase III, delta chain [K02340; EC 2.7.7.7]
  LBP_cg0518: DNA polymerase III subunit delta' [K02341; EC 2.7.7.7]
  LBP_cg0609: DNA-directed DNA polymerase III, epsilon chain [K02342; EC 2.7.7.7]
  LBP_cg0907: DNA ligase [K01972; EC 6.5.1.2]
